pyrimidine deoxyribonucleotides de novo biosynthesis IV in Hyphomicrobium nitrativorans
Subsystem of Hyphomicrobium-nitrativorans (paromita98/RECONSTRUCTION-OF-GENOME-SCALE-METABOLIC-MODEL), a genome-scale metabolic model of Hyphomicrobium nitrativorans. It holds 36 reactions and 8 genes.

1. ATP phosphohydrolase (protein-secreting) (rxn00062_c0), EC 7.1.2.2, 3.6.3.14
   H2O + ATP → H+ + ADP + Phosphate  (cytosol)
   Genes: NC_022997_1_518634_520154 or NC_022997_1_2006866_2005238 or NC_022997_1_491681_490935 or NC_022997_1_75925_74909

2. ATP:2'-deoxy-5-hydroxymethylcytidine-5'-diphosphate phosphotransferase (rxn00107_c0), EC 2.7.4.6
   ATP + 2'-Deoxy-5-hydroxymethylcytidine-5'-diphosphate ⇌ ADP + 2'-Deoxy-5-hydroxymethylcytidine-5'-triphosphate  (cytosol)
   Genes: NC_022997_1_1371364_1371774

3. ATP:UDP phosphotransferase (rxn00117_c0), EC 2.7.4.6
   ATP + UDP ⇌ ADP + UTP  (cytosol)
   Genes: NC_022997_1_1371364_1371774

4. UTP phosphohydrolase (rxn00120_c0), EC 3.6.1.15
   H2O + UTP → H+ + Phosphate + UDP  (cytosol)

5. ATP:GDP phosphotransferase (rxn00237_c0), EC 2.7.4.6
   ATP + GDP ⇌ ADP + GTP  (cytosol)
   Genes: NC_022997_1_1371364_1371774

6. GTP phosphohydrolase (vesicle-releasing) (rxn00241_c0), EC 3.6.1.15
   H2O + GTP → H+ + Phosphate + GDP  (cytosol)

7. Thiamin diphosphate phosphohydrolase (rxn00436_c0), EC 3.6.1.15
   H2O + TPP → 2 H+ + Phosphate + Thiamine phosphate  (cytosol)

8. nucleoside-triphosphatase (XTP) (rxn09012_c0), EC 3.6.1.15
   H2O + XTP → H+ + Phosphate + XDP  (cytosol)

9. ATP:nucleoside-diphosphate phosphotransferase (rxn00238_c0), EC 2.7.4.6
   ATP + NDP ⇌ ADP + NTP  (cytosol)
   Genes: NC_022997_1_1371364_1371774

10. NTP phosphohydrolase (rxn01666_c0), EC 3.6.1.15
   H2O + NTP → H+ + Phosphate + NDP  (cytosol)

11. CTP phosphohydrolase (rxn00408_c0), EC 3.6.1.15
   H2O + CTP → H+ + Phosphate + CDP  (cytosol)

12. ATP:CDP phosphotransferase (rxn00409_c0), EC 2.7.4.6
   ATP + CDP ⇌ ADP + CTP  (cytosol)
   Genes: NC_022997_1_1371364_1371774

13. 2'-Deoxycytidine diphosphate:oxidized-thioredoxin 2'-oxidoreductase (rxn06076_c0), EC 1.17.4.1
   CDP + trdrd → H2O + dCDP + trdox  (cytosol)
   Genes: NC_022997_1_1956534_1953745

14. ATP:dCDP phosphotransferase (rxn01673_c0), EC 2.7.4.6
   ATP + dCDP ⇌ ADP + dCTP  (cytosol)
   Genes: NC_022997_1_1371364_1371774

15. dCTP aminohydrolase (dUMP-forming) (rxn05059_c0), EC 3.5.4.30
   2 H2O + dCTP → H+ + NH3 + PPi + dUMP  (cytosol)

16. ATP:dUMP phosphotransferase (rxn01517_c0), EC 2.7.4.12, 2.7.4.13, 2.7.4.9
   H+ + ATP + dUMP ⇌ ADP + dUDP  (cytosol)

17. ATP:dUDP phosphotransferase (rxn01678_c0), EC 2.7.4.6
   ATP + dUDP ⇌ ADP + dUTP  (cytosol)
   Genes: NC_022997_1_1371364_1371774

18. dUTP nucleotidohydrolase (rxn01677_c0), EC 3.6.1.15
   H2O + dUTP → H+ + Phosphate + dUDP  (cytosol)

19. 5,10-Methylenetetrahydrofolate:dUMP C-methyltransferase (rxn01520_c0), EC 2.1.1.45
   5-10-Methylenetetrahydrofolate + dUMP → Dihydrofolate + dTMP  (cytosol)
   Genes: NC_022997_1_3267514_3268305

20. ATP:dTMP phosphotransferase (rxn01513_c0), EC 2.7.4.13, 2.7.4.12
   H+ + ATP + dTMP ⇌ ADP + dTDP  (cytosol)
   Genes: NC_022997_1_2351619_2351011

21. ATP:dTDP phosphotransferase (rxn01512_c0), EC 2.7.4.6
   ATP + dTDP ⇌ ADP + TTP  (cytosol)
   Genes: NC_022997_1_1371364_1371774

22. NUCLEOSIDE-TRIPHOSPHATASE-RXN (rxn38189_c0), EC 3.6.1.15
   H2O + TTP → H+ + Phosphate + dTDP  (cytosol)

23. TMDSf (rxn11007_c0), EC 2.1.1.45
   5-10-Methylenetetrahydrofolate + dUMP + FMNH2 ⇌ H+ + FMN + Tetrahydrofolate + dTMP  (cytosol)
   Genes: NC_022997_1_3267514_3268305

24. nucleoside triphosphate phosphohydrolase (rxn10584_c0), EC 3.6.1.15
   H2O + dCTP → H+ + Phosphate + dCDP  (cytosol)

25. 2'-Deoxyribonucleoside diphosphate:oxidized-thioredoxin 2'-oxidoreductase (rxn06641_c0), EC 1.17.4.1
   H2O + trdox + 2'-Deoxyribonucleoside diphosphate ⇌ trdrd + Ribonucleoside diphosphate  (cytosol)
   Genes: NC_022997_1_1956534_1953745

26. 2'-Deoxyadenosine 5'-diphosphate:oxidized-thioredoxin 2'-oxidoreductase (rxn05231_c0), EC 1.17.4.1
   ADP + trdrd → H2O + dADP + trdox  (cytosol)
   Genes: NC_022997_1_1956534_1953745

27. ATP:dADP phosphotransferase (rxn00839_c0), EC 2.7.4.6
   ATP + dADP ⇌ ADP + dATP  (cytosol)
   Genes: NC_022997_1_1371364_1371774

28. nucleoside triphosphate phosphohydrolase (rxn10583_c0), EC 3.6.1.15
   H2O + dATP → H+ + Phosphate + dADP  (cytosol)

29. 2'-Deoxyguanosine 5'-diphosphate:oxidized-thioredoxin 2'-oxidoreductase (rxn05233_c0), EC 1.17.4.1
   GDP + trdrd → H2O + dGDP + trdox  (cytosol)
   Genes: NC_022997_1_1956534_1953745

30. ATP:dGDP phosphotransferase (rxn01353_c0), EC 2.7.4.6
   ATP + dGDP ⇌ ADP + dGTP  (cytosol)
   Genes: NC_022997_1_1371364_1371774

31. nucleoside triphosphate phosphohydrolase (rxn09516_c0), EC 3.6.1.15
   H2O + dGTP → H+ + Phosphate + dGDP  (cytosol)

32. 2'-Deoxyuridine 5'-diphosphate:oxidized-thioredoxin 2'-oxidoreductase (rxn06075_c0), EC 1.17.4.1
   UDP + trdrd → H2O + dUDP + trdox  (cytosol)
   Genes: NC_022997_1_1956534_1953745

33. ITP phosphohydrolase (rxn00513_c0), EC 3.6.1.15
   H2O + ITP → H+ + Phosphate + IDP  (cytosol)

34. ATP:IDP phosphotransferase (rxn00515_c0), EC 2.7.4.6
   ATP + IDP ⇌ ADP + ITP  (cytosol)
   Genes: NC_022997_1_1371364_1371774

35. ATP:dIDP phosphotransferase (rxn02517_c0), EC 2.7.4.6
   ATP + dIDP ⇌ ADP + dITP  (cytosol)
   Genes: NC_022997_1_1371364_1371774

36. nucleoside-triphosphatase (dITP) (rxn09011_c0), EC 3.6.1.15
   H2O + dITP → H+ + Phosphate + dIDP  (cytosol)